Lactobacillus koreensis strain 26-25 (Tjmoutinho/Lactobacillus): Fatty acid elongation
Organism: Levilactobacillus koreensis
13 reactions and 3 genes.
The model file names no subsystems; reactions are grouped by the subsystem or pathway that their identifiers have in BiGG, VMH, KEGG or MetaCyc, so a group may be only a fragment of its pathway.

1. (S)-3-Hydroxyhexadecanoyl-CoA:NAD+ oxidoreductase, EC 1.1.1.211, 1.1.1.35
   NAD + (S)-3-Hydroxyhexadecanoyl-CoA <=> NADH + H+ + 3-Oxopalmitoyl-CoA  (cytosol)
   Genes: (637971_._3_._peg_._1405 or 637971_._3_._peg_._363) or (637971_._3_._peg_._1405 or 637971_._3_._peg_._363)

2. myristoyl-CoA:acetylCoA C-myristoyltransferase, EC 2.3.1.155, 2.3.1.16
   Acetyl-CoA + Myristoyl-CoA <=> CoA + 3-Oxopalmitoyl-CoA  (cytosol)
   Genes: 637971_._3_._peg_._1226

3. Hexanoyl-CoA:acetyl-CoA C-acyltransferase, EC 2.3.1.16
   Acetyl-CoA + Hexanoyl-CoA <=> CoA + 3-Oxooctanoyl-CoA  (cytosol)
   Genes: 637971_._3_._peg_._1226

4. (S)-Hydroxyoctanoyl-CoA:NAD+ oxidoreductase, EC 1.1.1.211, 1.1.1.35
   NAD + (S)-Hydroxyoctanoyl-CoA <=> NADH + H+ + 3-Oxooctanoyl-CoA  (cytosol)
   Genes: (637971_._3_._peg_._1405 or 637971_._3_._peg_._363) or (637971_._3_._peg_._1405 or 637971_._3_._peg_._363)

5. (S)-3-Hydroxytetradecanoyl-CoA:NAD+ oxidoreductase, EC 1.1.1.211, 1.1.1.35
   NAD + (S)-3-Hydroxytetradecanoyl-CoA <=> NADH + H+ + 3-Oxotetradecanoyl-CoA  (cytosol)
   Genes: (637971_._3_._peg_._1405 or 637971_._3_._peg_._363) or (637971_._3_._peg_._1405 or 637971_._3_._peg_._363)

6. Lauroyl-CoA:acetyl-CoA C-acyltransferase, EC 2.3.1.16
   Acetyl-CoA + Lauroyl-CoA <=> CoA + 3-Oxotetradecanoyl-CoA  (cytosol)
   Genes: 637971_._3_._peg_._1226

7. (S)-Hydroxydecanoyl-CoA:NAD+ oxidoreductase, EC 1.1.1.211, 1.1.1.35
   NAD + (S)-Hydroxydecanoyl-CoA <=> NADH + H+ + 3-Oxodecanoyl-CoA  (cytosol)
   Genes: (637971_._3_._peg_._1405 or 637971_._3_._peg_._363) or (637971_._3_._peg_._1405 or 637971_._3_._peg_._363)

8. Octanoyl-CoA:acetyl-CoA C-acyltransferase, EC 2.3.1.16
   Acetyl-CoA + Octanoyl-CoA <=> CoA + 3-Oxodecanoyl-CoA  (cytosol)
   Genes: 637971_._3_._peg_._1226

9. Decanoyl-CoA:acetyl-CoA C-acyltransferase, EC 2.3.1.16
   Acetyl-CoA + Decanoyl-CoA <=> CoA + 3-Oxododecanoyl-CoA  (cytosol)
   Genes: 637971_._3_._peg_._1226

10. (S)-3-Hydroxydodecanoyl-CoA:NAD+ oxidoreductase, EC 1.1.1.211, 1.1.1.35
   NAD + (S)-3-Hydroxydodecanoyl-CoA <=> NADH + H+ + 3-Oxododecanoyl-CoA  (cytosol)
   Genes: (637971_._3_._peg_._1405 or 637971_._3_._peg_._363) or (637971_._3_._peg_._1405 or 637971_._3_._peg_._363)

11. (3S)-3-Hydroxyacyl-CoA:NAD+ oxidoreductase, EC 1.1.1.-, 1.1.1.211, 1.1.1.35
   NAD + (S)-3-Hydroxyacyl-CoA <=> NADH + H+ + 3-Oxoacyl-CoA  (cytosol)
   Genes: 637971_._3_._peg_._1405 or 637971_._3_._peg_._363

12. (S)-Hydroxyhexanoyl-CoA:NAD+ oxidoreductase, EC 1.1.1.211, 1.1.1.35
   NAD + (S)-Hydroxyhexanoyl-CoA <=> NADH + H+ + 3-Oxohexanoyl-CoA  (cytosol)
   Genes: (637971_._3_._peg_._1405 or 637971_._3_._peg_._363) or (637971_._3_._peg_._1405 or 637971_._3_._peg_._363)

13. butanoyl-CoA:acetyl-CoA C-butanoyltransferase, EC 2.3.1.16, 2.3.1.9
   Acetyl-CoA + Butyryl-CoA <=> CoA + 3-Oxohexanoyl-CoA  (cytosol)
   Genes: 637971_._3_._peg_._1226 or 637971_._3_._peg_._1226

Genes: 637971_._3_._peg_._1405, 637971_._3_._peg_._363, 637971_._3_._peg_._1226